Folate metabolism in Stenotrophomonas maltophilia R551 3
Subsystem of AGORA2 Stenotrophomonas maltophilia R551 3, a genome-scale metabolic model of Stenotrophomonas maltophilia R551 3, version 2.01. It holds 34 reactions and 43 genes.

1. 4-amino-4-deoxychorismate synthase, EC 2.6.1.85
   chorismate + L-glutamine -> 4-amino-4-deoxychorismate + L-glutamate  (cytosol)
   Genes: 391008.4.3767_21.peg or 391008.4.892_22.peg
   MetaNetX MNXR30623

2. 4-aminobenzoate synthase, EC 4.1.3.38
   4-amino-4-deoxychorismate -> 4-Aminobenzoate + H+ + Pyruvate  (cytosol)
   Genes: 391008.4.1170.peg
   MetaNetX MNXR467

3. dihydropteroate synthase, EC 2.5.1.15
   2-Amino-4-hydroxy-6-hydroxymethyl-7,8-dihydropteridine + 4-Aminobenzoate -> Dihydropteroate + H2O  (cytosol)
   Genes: (WP_012510660.1 or SMAL_RS07565) or WP_012511515.1
   MetaNetX MNXR1587

4. dihydrofolate synthase, EC 6.3.2.12
   ATP + Dihydropteroate + L-glutamate -> ADP + 7,8-Dihydrofolate + H+ + phosphate  (cytosol)
   Genes: 391008.4.826_11_19.peg
   MetaNetX MNXR32670

5. dihydrofolate reductase, EC 1.5.1.3
   7,8-Dihydrofolate + NADP+ <-> Folate + NADPH  (cytosol)
   Genes: SMAL_RS17430 or SMAL_RS03380 or WP_006391894.1
   MetaNetX MNXR2269

6. tetrahydrofolate NAD oxidoreductase, EC 1.5.1.3
   2 NAD+ + 5,6,7,8-Tetrahydrofolate <-> Folate + H+ + 2 NADH  (cytosol)
   Genes: WP_006391894.1
   MetaNetX MNXR14706

7. tetrahydrofolate NADP oxidoreductase, reversed, EC 1.5.1.3
   Folate + H+ + 2 NADPH -> 2 NADP+ + 5,6,7,8-Tetrahydrofolate  (cytosol)
   Genes: WP_006391894.1
   MetaNetX MNXR14707

8. 5-Formyltetrahydrofolate:L-glutamate N-formiminotransferase
   5-formyltetrahydrofolate(2-) + L-glutamate <-> H+ + N-Formyl-L-glutamate + 5,6,7,8-Tetrahydrofolate  (cytosol)
   Genes: WP_006395830.1 or SMAL_RS18200

9. Dihydrofolate Reductase, EC 1.5.1.3
   7,8-Dihydrofolate + H+ + NADPH <-> NADP+ + 5,6,7,8-Tetrahydrofolate  (cytosol)
   Genes: 391008.4.675_12.peg
   Rhea 15012; KEGG R00939; MetaNetX MNXR97401

10. TetrahydrofolateL-glutamate gamma-ligase (ADP-forming), EC 6.3.2.17
   ATP + L-glutamate + 5,6,7,8-Tetrahydrofolate -> ADP + H+ + phosphate + Tetrahydrofolyl-[Glu](2)  (cytosol)
   Genes: 391008.4.826_11_19.peg
   MetaNetX MNXR82872

11. Glutamate formiminotransferase (EC 2.1.2.5) @ Glutamate formyltransferase
   5-Formiminotetrahydrofolate + L-glutamate <-> N-Formimidoyl-L-glutamate + H+ + 5,6,7,8-Tetrahydrofolate  (cytosol)
   Genes: WP_006395830.1 or SMAL_RS18200
   MetaNetX MNXR32839

12. Glycine Cleavage System, EC 2.1.2.10
   Glycine + NAD+ + 5,6,7,8-Tetrahydrofolate -> CO2 + 5,10-Methylenetetrahydrofolate + NADH + Ammonium  (cytosol)
   Genes: WP_004140565.1 or (WP_012510292.1 or SMAL_RS04990)
   MetaNetX MNXR83036

13. methylenetetrahydrofolate reductase NADPH2, EC 1.5.1.20
   5-Methyltetrahydrofolate + NADP+ <-> 2 H+ + 5,10-Methylenetetrahydrofolate + NADPH  (cytosol)
   Genes: SMAL_RS03130 or WP_012511099.1 or SMAL_RS10405
   MetaNetX MNXR3645

14. Methylenetetrahydrofolate Dehydrogenase (NADP), EC 1.5.1.5
   5,10-Methylenetetrahydrofolate + NADP+ <-> 5,10-Methenyltetrahydrofolate + NADPH  (cytosol)
   Genes: SMAL_RS08575 and SMAL_RS08575
   Rhea 22815; KEGG R01220; MetaNetX MNXR101749

15. aminomethyltransferase
   5-formyltetrahydrofolate(2-) + H+ <-> H2O + 5,10-Methenyltetrahydrofolate  (cytosol)
   Genes: SMAL_RS04990 or WP_012510292.1
   MetaNetX MNXR2272

16. Methenyltetrahydrofolate Cyclohydrolase, EC 3.5.4.9
   H2O + 5,10-Methenyltetrahydrofolate <-> 10-Formyltetrahydrofolate + H+  (cytosol)
   Genes: SMAL_RS08575 and SMAL_RS08575
   Rhea 23703; KEGG R01655; MetaNetX MNXR101748

17. Folylpolyglutamate Synthetase (10Fthf), EC 6.3.2.17
   10-Formyltetrahydrofolate + ATP + 4 L-glutamate -> 10-formyltetrahydrofolate-[Glu](5) + ADP + 3 H2O + H+ + phosphate  (cytosol)
   Genes: SMAL_RS04125 and SMAL_RS04125
   MetaNetX MNXR81305

18. formyltetrahydrofolate deformylase, EC 3.5.1.10
   10-Formyltetrahydrofolate + H2O -> Formate + H+ + 5,6,7,8-Tetrahydrofolate  (cytosol)
   Genes: WP_012509760.1 or SMAL_RS01075
   MetaNetX MNXR2317

19. Formate:dihydrofolate ligase (ADP-forming)
   ATP + 7,8-Dihydrofolate + Formate <-> 10-Formyldihydrofolate + ADP + phosphate  (cytosol)
   Genes: WP_012511894.1

20. rxn03005
   N2-Formyl-N1-(5-phospho-D-ribosyl)glycinamide + 2 H+ + 5,6,7,8-Tetrahydrofolate <-> N1-(5-Phospho-D-ribosyl)glycinamide + H2O + 5,10-Methenyltetrahydrofolate  (cytosol)
   Genes: SMAL_RS04990 or WP_012510292.1

21. Dihydrofolate:NAD+ Oxidoreductase, EC 1.5.1.3
   7,8-Dihydrofolate + NAD+ <-> Folate + NADH  (cytosol)
   Genes: WP_006391894.1
   KEGG R02235; MetaNetX MNXR97399

22. 5, 6, 7, 8-Tetrahydrofolate:NAD+ Oxidoreductase, EC 1.5.1.3
   7,8-Dihydrofolate + H+ + NADH -> NAD+ + 5,6,7,8-Tetrahydrofolate  (cytosol)
   Genes: WP_006391894.1

23. dihydropteroate synthase, EC 2.5.1.15
   2-Amino-4-hydroxy-6-hydroxymethyl-7,8-dihydropteridine diphosphate + 4-Aminobenzoate -> Dihydropteroate + Diphosphate  (cytosol)
   Genes: 391008.4.1495.peg
   MetaNetX MNXR69004

24. alkaline phosphatase (Dihydroneopterin), EC 3.1.3.1
   7,8-dihydroneopterin 3-triphosphate(4-) + 3 H2O -> Dihydroneopterin + 2 H+ + 3 phosphate  (cytosol)
   Genes: WP_012511750.1 or WP_012510680.1 or WP_012511584.1 or WP_006370760.1 or WP_006370827.1 or SMAL_RS18475 or SMAL_RS14705 or WP_012512260.1
   MetaNetX MNXR603

25. dihydroneopterin aldolase, EC 4.1.2.25
   Dihydroneopterin -> 2-Amino-4-hydroxy-6-hydroxymethyl-7,8-dihydropteridine + glycolaldehyde  (cytosol)
   Genes: 391008.4.330_7.peg
   MetaNetX MNXR1567

26. 2-amino-4-hydroxy-6-hydroxymethyldihydropteridine diphosphokinase, EC 2.7.6.3
   2-Amino-4-hydroxy-6-hydroxymethyl-7,8-dihydropteridine + ATP -> 2-Amino-4-hydroxy-6-hydroxymethyl-7,8-dihydropteridine diphosphate + AMP + H+  (cytosol)
   Genes: 391008.4.1544.peg or 391008.4.3464.peg
   MetaNetX MNXR55638

27. Meso-diaminopimelate D-dehydrogenase, EC 1.4.1.16
   meso-2,6-Diaminoheptanedioate + H2O + NADP+ <-> H+ + L-2-Amino-6-oxopimelate + NADPH + Ammonium  (cytosol)
   Genes: 391008.4.1028.peg
   MetaNetX MNXR93769

28. Dihydroneopterin triphosphate pyrophosphatase, EC 3.6.1.-
   7,8-dihydroneopterin 3-triphosphate(4-) + H2O -> Dihydroneopterin monophosphate + H+ + Diphosphate  (cytosol)
   MetaNetX MNXR1717

29. Dihydroneopterin monophosphate dephosphorylase, EC 3.6.1.-
   Dihydroneopterin monophosphate + H2O -> Dihydroneopterin + phosphate  (cytosol)
   MetaNetX MNXR1716

30. 5-Formethyltetrahydrofolate Cyclo-Ligase, EC 6.3.3.2
   5-formyltetrahydrofolate(2-) + ATP -> ADP + 5,10-Methenyltetrahydrofolate + phosphate  (cytosol)
   Genes: (SMAL_RS16680 or WP_012512006.1) or (SMAL_RS20230 or WP_012511397.1 or WP_012512519.1)
   Rhea 10491; KEGG R02301; MetaNetX MNXR99668

31. GTP 7, 8-8, 9-Dihydrolase, EC 3.5.4.16
   GTP + H2O -> Formamidopyrimidine nucleoside triphosphate  (cytosol)
   Genes: SMAL_RS20385
   MetaNetX MNXR2834

32. Formamidopyrimidine Nucleoside Triphosphate 7, 8-8, 9-Dihydrolase, EC 3.5.4.16
   Formamidopyrimidine nucleoside triphosphate + H2O -> 2,5-Diaminopyrimidine nucleoside triphosphate + Formate + H+  (cytosol)
   Genes: SMAL_RS20385
   MetaNetX MNXR85297

33. GTP 7, 8-8, 9-Dihydrolase, EC 3.5.4.16
   2,5-Diaminopyrimidine nucleoside triphosphate -> 2,5-Diamino-6-(5-triphosphoryl-3,4-trihydroxy-2-oxopentyl)- amino-4-oxopyrimidine  (cytosol)
   Genes: SMAL_RS20385
   MetaNetX MNXR74388

34. 2-Amino-4-Hydroxy-6- (Erythro-1, 2, 3-Trihydroxypropyl) Dihydropteridine Triphosphate 7, 8-8, 9-Dihydrolase, EC 3.5.4.16
   7,8-dihydroneopterin 3-triphosphate(4-) + H2O -> 2,5-Diamino-6-(5-triphosphoryl-3,4-trihydroxy-2-oxopentyl)- amino-4-oxopyrimidine  (cytosol)
   Genes: SMAL_RS20385
   MetaNetX MNXR74304